Glycine, serine and threonine metabolism in Psychromonas ingrahamii 37
Subsystem of KBase model GCF_000015285.1, a genome-scale metabolic model of Psychromonas ingrahamii 37. It holds 24 reactions and 27 genes.
The model file names no subsystems; reactions are grouped by the subsystem or pathway that their identifiers have in BiGG, VMH, KEGG or MetaCyc, so a group may be only a fragment of its pathway.

- ATP + L-Aspartate <-> ADP + 4-Phospho-L-aspartate in the cytosol. ATP:L-aspartate 4-phosphotransferase (EC 2.7.2.4), encoded by PING_RS06730 and PING_RS17450.
- NADPH + H+ + 4-Phospho-L-aspartate -> NADP + Phosphate + L-Aspartate4-semialdehyde in the cytosol. L-Aspartate-4-semialdehyde:NADP+ oxidoreductase (phosphorylating) (EC 1.2.1.11), encoded by PING_RS16525.
- NAD + L-Homoserine <-> NADH + H+ + L-Aspartate4-semialdehyde in the cytosol. L-Homoserine:NAD+ oxidoreductase (EC 1.1.1.3), encoded by PING_RS06730.
- NADP + L-Homoserine <-> NADPH + H+ + L-Aspartate4-semialdehyde in the cytosol. L-Homoserine:NADP+ oxidoreductase (EC 1.1.1.3), encoded by PING_RS06730.
- ATP + Glycerate <-> ADP + H+ + 3-Phosphoglycerate in the cytosol. ATP:(R)-glycerate 3-phosphotransferase (EC 2.7.1.31), encoded by PING_RS03400.
- NAD + 3-Phosphoglycerate <-> NADH + H+ + 3-Phosphonooxypyruvate in the cytosol. 3-Phospho-D-glycerate:NAD+ 2-oxidoreductase (EC 1.1.1.95), encoded by PING_RS03175.
- 2-Oxoglutarate + phosphoserine <-> L-Glutamate + 3-Phosphonooxypyruvate in the cytosol. 3-Phosphoserine:2-oxoglutarate aminotransferase (EC 2.6.1.52), encoded by PING_RS05910 and PING_RS02670.
- ATP + L-Homoserine <-> ADP + H+ + O-Phospho-L-homoserine in the cytosol. ATP:L-homoserine O-phosphotransferase (EC 2.7.1.39), encoded by PING_RS06735.
- H2O + O-Phospho-L-homoserine -> Phosphate + L-Threonine in the cytosol. O-phospho-L-homoserine phosphate-lyase (adding water;L-threonine-forming) (EC 4.2.3.1, 4.2.99.2), encoded by PING_RS06740.
- L-Threonine -> NH3 + 2-Oxobutyrate in the cytosol. L-threonine ammonia-lyase (2-oxobutanoate-forming) (EC 4.3.1.19), encoded by PING_RS17230.
- NAD + L-Threonine <-> NADH + H+ + L-2-Amino-acetoacetate in the cytosol. L-Threonine:NAD+ oxidoreductase (EC 1.1.1.103), encoded by PING_RS09660.
- Acetyl-CoA + Glycine <-> CoA + L-2-Amino-acetoacetate in the cytosol. Acetyl-CoA:glycine C-acetyltransferase (EC 2.3.1.29), encoded by PING_RS09655.
- L-Threonine <-> Glycine + Acetaldehyde in the cytosol. L-threonine acetaldehyde-lyase (glycine-forming) (EC 4.1.2.5), encoded by PING_RS11815.
- H2O + Glycine + 5-10-Methylenetetrahydrofolate <-> L-Serine + Tetrahydrofolate in the cytosol. 5,10-Methylenetetrahydrofolate:glycine hydroxymethyltransferase (EC 2.1.2.1), encoded by PING_RS07590.
- L-Serine -> NH3 + Pyruvate in the cytosol. L-serine ammonia-lyase (EC 4.2.1.13, 4.3.1.17, 4.3.1.19), encoded by PING_RS16785.
- Pyruvate + L-Serine <-> L-Alanine + Hydroxypyruvate in the cytosol. L-Serine:pyruvate aminotransferase (EC 2.6.1.51), encoded by PING_RS12510.
- L-Serine + Indoleglycerol phosphate -> H2O + L-Tryptophan + Glyceraldehyde3-phosphate in the cytosol. L-serine hydro-lyase [adding 1-C-(indol-3-yl)glycerol 3-phosphate; L-tryptophan and glyceraldehyde-3-phosphate-forming] (EC 4.2.1.20), encoded by PING_RS05605 and PING_RS05600.
- Tetrahydrofolate + S-Aminomethyldihydrolipoylprotein -> NH3 + 5-10-Methylenetetrahydrofolate + Dihydrolipolprotein in the cytosol. S-aminomethyldihydrolipoylprotein:(6S)-tetrahydrofolate aminomethyltransferase (ammonia-forming) (EC 2.1.2.10), encoded by PING_RS14080 and PING_RS14070.
- NAD + Dihydrolipolprotein <-> NADH + H+ + Lipoylprotein in the cytosol. dihydrolipoylprotein:NAD+ oxidoreductase (EC 1.8.1.4), encoded by (PING_RS15075 and PING_RS17940) or (PING_RS14080 and PING_RS14085) or PING_RS14080.
- Glycine + H+ + Lipoylprotein -> CO2 + S-Aminomethyldihydrolipoylprotein in the cytosol. glycine:lipoylprotein oxidoreductase (decarboxylating and acceptor-aminomethylating) (EC 1.4.4.2), encoded by PING_RS14085.
- H2O + phosphoserine -> Phosphate + L-Serine in the cytosol. O-phospho-L-serine phosphohydrolase (EC 3.1.3.3), encoded by PING_RS06715 and PING_RS12615.
- NAD + Choline <-> NADH + H+ + Betaine aldehyde in the cytosol. choline dehydrogenase (EC 1.1.1.1), encoded by PING_RS10725.
- H2O + NAD + Betaine aldehyde -> NADH + 2 H+ + BET in the cytosol. p-cumic alcohol:NAD+ oxidoreductase (EC 1.2.1.8), encoded by PING_RS10720.
- H2O + NADP + Betaine aldehyde -> NADPH + 2 H+ + BET in the cytosol. p-Cumic alcohol:NADP+ oxidoreductase (EC 1.2.1.8), encoded by PING_RS10720.

Genes: PING_RS10720, PING_RS16785, PING_RS15075, PING_RS17940, PING_RS14080, PING_RS14085, PING_RS06730, PING_RS17450, PING_RS03400, PING_RS07590, PING_RS16525, PING_RS17230, PING_RS12510, PING_RS06735, PING_RS06715, PING_RS12615, PING_RS06740, PING_RS03175, PING_RS14070, PING_RS09660, PING_RS11815, PING_RS10725, PING_RS05605, PING_RS05600, PING_RS09655, PING_RS05910, PING_RS02670